One subsystem of AGORA2 Clostridium botulinum E1 str BoNT E Beluga, a genome-scale metabolic model of Clostridium botulinum E1 str BoNT E Beluga, version 2.01: 12 reactions and 11 genes.

reaction | equation | compartment | EC | gene rule | PMID
acyl-carrier protein synthase | apoprotein + Coenzyme A -> acyl carrier protein + proton + adenosine 3,5-bismonophosphate(4-) | cytosol | 2.7.8.7 | ((g.2143.peg.387)) or ((g.2143.peg.2873)) | -
ATP:Pantothenate 4-Phosphotransferase | ATP + pantetheine <-> ADP + proton + Pantetheine 4-phosphate | cytosol | 2.7.1.33 | 536233.3.3482_9.peg | -
Phosphopantetheine Adenylyltransferase (Ec 2.7.7.3) | ATP + proton + Pantetheine 4-phosphate -> Dephospho-CoA + Diphosphate | cytosol | - | 536233.3.2510_15.peg | -
Dephospho Coenzyme A Kinase | ATP + Dephospho-CoA -> ADP + Coenzyme A + proton | cytosol | 2.7.1.24 | 536233.3.1008_12.peg | -
2 dehydropantoate formaldehyde lyase 3 methyl 2 oxobutanoate forming | 2-Dehydropantoate <-> 3-methyl-2-oxobutanoate + formaldehyde | cytosol | - | g.2143.peg.1104 | -
3-methyl-2-oxobutanoate hydroxymethyltransferase | 3-methyl-2-oxobutanoate + Water + 5,10-Methylenetetrahydrofolate -> 2-Dehydropantoate + 5,6,7,8-Tetrahydrofolate | cytosol | 2.1.2.11 | 536233.3.1827.peg | -
2-dehydropantoate 2-reductase | 2-Dehydropantoate + proton + Nicotinamide adenine dinucleotide phosphate - reduced -> Nicotinamide adenine dinucleotide phosphate + (R)-Pantoate | cytosol | 1.1.1.169 | 536233.3.2626.peg | -
pantothenate synthase | beta-alanine + ATP + (R)-Pantoate -> AMP + proton + (R)-Pantothenate + Diphosphate | cytosol | 6.3.2.1 | 536233.3.1828.peg | -
Pantothenate Kinase | ATP + (R)-Pantothenate -> D-4-Phosphopantothenate + ADP + proton | cytosol | 2.7.1.33 | 536233.3.3482_9.peg | -
Phosphopantothenate-Cysteine Ligase | D-4-Phosphopantothenate + ATP + L-cysteine -> N-((R)-4-Phosphopantothenoyl)-L-cysteine + AMP + proton + Diphosphate | cytosol | 6.3.2.-, 6.3.2.5 | 536233.3.peg.2527 | -
Phosphopantothenoylcysteine Decarboxylase | N-((R)-4-Phosphopantothenoyl)-L-cysteine + proton -> Carbon dioxide + Pantetheine 4-phosphate | cytosol | 4.1.1.36 | 536233.3.2527.peg | -
(R)-4-Phosphopantothenate:L-Cysteine Ligase Ec:6.3.2.5 | D-4-Phosphopantothenate + CTP + L-cysteine -> N-((R)-4-Phosphopantothenoyl)-L-cysteine + CMP + proton + Diphosphate | cytosol | 6.3.2.5 | 536233.3.2527.peg | -

Genes: g.2143.peg.1104, g.2143.peg.387, g.2143.peg.2873, 536233.3.1008_12.peg, 536233.3.2626.peg, 536233.3.1827.peg, 536233.3.1828.peg, 536233.3.3482_9.peg, 536233.3.2527.peg, 536233.3.peg.2527, 536233.3.2510_15.peg

Subsystem: CoA synthesis